Fatty acid biosynthesis in Loigolactobacillus coryniformis subsp. coryniformis KCTC 3167 = DSM 20001
Subsystem of Lactobacillus coryniformis subsp. coryniformis KCTC 3167 (Tjmoutinho/Lactobacillus), a genome-scale metabolic model of Loigolactobacillus coryniformis subsp. coryniformis KCTC 3167 = DSM 20001. It holds 12 reactions and 7 genes.
The model file names no subsystems; reactions are grouped by the subsystem or pathway that their identifiers have in BiGG, VMH, KEGG or MetaCyc, so a group may be only a fragment of its pathway.

1. [Acyl-carrier-protein] acetyltransferase (rxn05458_c)
   CoA + H+ + hexadecanoyl-acp <-> Palmitoyl-CoA + ACP  (cytosol)
   Genes: 913848_._3_._peg_._2044

2. Malonyl-CoA:[acyl-carrier-protein] S-malonyltransferase (rxn05465_c), EC 2.3.1.39, 2.3.1.85, 2.3.1.86
   H+ + Malonyl-CoA + ACP <-> CoA + Malonyl-acyl-carrierprotein-  (cytosol)
   Genes: 913848_._3_._peg_._2044

3. butyryl-[acyl-carrier protein]:malonyl-[acyl-carrier-protein] C-acyltransferase (decarboxylating) (rxn05346_c), EC 2.3.1.179, 2.3.1.180, 2.3.1.41
   Butyryl-ACP + Malonyl-acyl-carrierprotein- -> CO2 + 3-Oxohexanoyl-[acp] + ACP  (cytosol)
   Genes: (913848_._3_._peg_._2041 or 913848_._3_._peg_._413) and 913848_._3_._peg_._2046

4. acetyl-CoA:[acyl-carrier-protein] S-acetyltransferase (rxn05349_c), EC 2.3.1.179, 2.3.1.180, 2.3.1.38
   Acetyl-CoA + ACP <-> CoA + Acetyl-ACP  (cytosol)
   Genes: (913848_._3_._peg_._2041 or 913848_._3_._peg_._413) and 913848_._3_._peg_._2046

5. Acyl-[acyl-carrier-protein]:malonyl-[acyl-carrier-protein] C-acyltransferase (decarboxylating) (rxn05347_c), EC 2.3.1.179, 2.3.1.180, 2.3.1.41
   Malonyl-acyl-carrierprotein- + Acetyl-ACP -> CO2 + Acetoacetyl-ACP + ACP  (cytosol)
   Genes: (913848_._3_._peg_._2041 or 913848_._3_._peg_._413) and 913848_._3_._peg_._2046

6. hexanoyl-[acyl-carrier protein]:malonyl-[acyl-carrier-protein] C-acyltransferase (decarboxylating) (rxn05350_c), EC 2.3.1.179, 2.3.1.180, 2.3.1.41
   H+ + Hexanoyl-ACP + Malonyl-acyl-carrierprotein- -> CO2 + 3-oxooctanoyl-acp + ACP  (cytosol)
   Genes: (913848_._3_._peg_._2041 or 913848_._3_._peg_._413) and 913848_._3_._peg_._2046

7. Decanoyl-[acyl-carrier protein]:malonyl-[acyl-carrier-protein] C-acyltransferase (decarboxylating) (rxn05348_c), EC 2.3.1.179, 2.3.1.180, 2.3.1.41
   Decanoyl-ACP + Malonyl-acyl-carrierprotein- -> CO2 + 3-oxododecanoyl-acp + ACP  (cytosol)
   Genes: (913848_._3_._peg_._2041 or 913848_._3_._peg_._413) and 913848_._3_._peg_._2046

8. dodecanoyl-[acyl-carrier-protein]:malonyl-[acyl-carrier-protein] C-acyltransferase (decarboxylating) (rxn05345_c), EC 2.3.1.179, 2.3.1.180, 2.3.1.41
   Dodecanoyl-ACP + Malonyl-acyl-carrierprotein- -> CO2 + 3-oxotetradecanoyl-acp + ACP  (cytosol)
   Genes: (913848_._3_._peg_._2041 or 913848_._3_._peg_._413) and 913848_._3_._peg_._2046

9. Tetradecanoyl-[acyl-carrier protein]:malonyl-[acyl-carrier-protein] C-acyltransferase (decarboxylating) (rxn05344_c), EC 2.3.1.179, 2.3.1.180, 2.3.1.41
   Myristoyl-ACP + Malonyl-acyl-carrierprotein- -> CO2 + 3-oxohexadecanoyl-acp + ACP  (cytosol)
   Genes: (913848_._3_._peg_._2041 or 913848_._3_._peg_._413) and 913848_._3_._peg_._2046

10. Octanoyl-[acyl-carrier protein]:malonyl-[acyl-carrier-protein] C-acyltransferase (decarboxylating) (rxn05343_c), EC 2.3.1.179, 2.3.1.180, 2.3.1.41
   Octanoyl-ACP + Malonyl-acyl-carrierprotein- -> CO2 + 3-oxodecanoyl-acp + ACP  (cytosol)
   Genes: (913848_._3_._peg_._2041 or 913848_._3_._peg_._413) and 913848_._3_._peg_._2046

11. Palmitate:CoA ligase (AMP-forming) (rxn00947_c), EC 6.2.1.3
   ATP + CoA + Palmitate -> PPi + AMP + H+ + Palmitoyl-CoA  (cytosol)
   Genes: 913848_._3_._peg_._89

12. Acetyl-CoA:carbon-dioxide ligase (ADP-forming) (rxn00533_c), EC 6.4.1.2
   ATP + Acetyl-CoA + H2CO3 <-> ADP + Phosphate + H+ + Malonyl-CoA  (cytosol)
   Genes: 913848_._3_._peg_._164 or 913848_._3_._peg_._2413

Genes: 913848_._3_._peg_._2041, 913848_._3_._peg_._413, 913848_._3_._peg_._2046, 913848_._3_._peg_._2044, 913848_._3_._peg_._89, 913848_._3_._peg_._164, 913848_._3_._peg_._2413